Cardiolipin Biosynthesis CL(i-12:0/14:0/i-14:0/i-18:0) (SMP0231141)

Organism: Homo sapiens
Category: Metabolite Pathway / Metabolic

Description
Cardiolipin (CL) is an important component of the inner mitochondrial membrane where it constitutes about 20% of the total lipid composition. It is essential for the optimal function of numerous enzymes that are involved in mitochondrial energy metabolism (Wikipedia). Cardiolipin biosynthesis occurs mainly in the mitochondria, but there also exists an alternative synthesis route for CDP-diacylglycerol that takes place in the endoplasmic reticulum. This second route may supplement this pathway. All membrane-localized enzymes are coloured dark green in the image. First, dihydroxyacetone phosphate (or glycerone phosphate) from glycolysis is used by the cytosolic enzyme glycerol-3-phosphate dehydrogenase [NAD(+)] to synthesize sn-glycerol 3-phosphate. Second, the mitochondrial outer membrane enzyme glycerol-3-phosphate acyltransferase esterifies an acyl-group to the sn-1 position of sn-glycerol 3-phosphate to form 1-acyl-sn-glycerol 3-phosphate (lysophosphatidic acid or LPA). Third, the enzyme 1-acyl-sn-glycerol-3-phosphate acyltransferase converts LPA into phosphatidic acid (PA or 1,2-diacyl-sn-glycerol 3-phosphate) by esterifying an acyl-group to the sn-2 position of the glycerol backbone. PA is then transferred to the inner mitochondrial membrane to continue cardiolipin synthesis. Fourth, magnesium-dependent phosphatidate cytidylyltransferase catalyzes the conversion of PA into CDP-diacylglycerol. Fifth, CDP-diacylglycerol--glycerol-3-phosphate 3-phosphatidyltransferase synthesizes phosphatidylglycerophosphate (PGP). Sixth, phosphatidylglycerophosphatase and protein-tyrosine phosphatase dephosphorylates PGP to form phosphatidylglycerol (PG). Last, cardiolipin synthase catalyzes the synthesis of cardiolipin by transferring a phosphatidyl group from a second CDP-diacylglycerol to PG. It requires a divalent metal cation cofactor.

Reactions among these elements
1. Dihydroxyacetone phosphate + NADH => Glycerol 3-phosphate + NAD; catalysed by Glycerol-3-phosphate dehydrogenase [NAD(+)], cytoplasmic (GPD1)
2. Isododecanoyl-CoA + Glycerol 3-phosphate => Coenzyme A + LysoPA(i-12:0/0:0); catalysed by Glycerol-3-phosphate acyltransferase (GPAM)

Proteins
Glycerol-3-phosphate dehydrogenase [NAD(+)], cytoplasmic (GPD1, P21695); 1-Acyl-sn-glycerol-3-phosphate acyltransferase epsilon (AGPAT5, Q9NUQ2); Phosphatidate cytidylyltransferase 2 (CDS2, O95674); CDP-diacylglycerol--glycerol-3-phosphate 3-phosphatidyltransferase, mitochondrial (PGS1, Q32NB8); Phosphatidylglycerophosphatase and protein-tyrosine phosphatase 1 (PTPMT1, Q8WUK0); Cardiolipin synthase (CRLS1, Q9UJA2)

Metabolites
CDP-DG(i-14:0/i-18:0); Cytidine monophosphate; Cytidine triphosphate; Dihydroxyacetone phosphate; Glycerol 3-phosphate; Isododecanoyl-CoA; LysoPA(i-12:0/0:0); NAD; NADH; PG(16:0/16:0); Tetradecanoyl-CoA 

References
PMID 16678169, PMID 21173190, PMID 22409430, PMID 16460752, PMID 24549054, PMID 7772607, PMID 14702039, PMID 17974005